Carbon metabolism - Devosia rhizoryzae
KEGG pathway drh01200
Organism: Devosia rhizoryzae (Prokaryotes > Bacteria > Alphaproteobacteria > Devosia)
Genes are placed on KEGG's reference pathway by orthology. The organism may not use every step.
Class: Pathway map

Carbon metabolism is the most basic aspect of life. This map presents an overall view of central carbon metabolism, where the number of carbons is shown for each compound denoted by a circle, excluding a cofactor (CoA, CoM, THF, or THMPT) that is replaced by an asterisk. The map contains carbon utilization pathways of glycolysis (map00010), pentose phosphate pathway (map00030), and citrate cycle (map00020), and six known carbon fixation pathways (map00710 and map00720) as well as some pathways of methane metabolism (map00680). The six carbon fixation pathways are: (1) reductive pentose phosphate cycle (Calvin cycle) in plants and cyanobacteria that perform oxygenic photosynthesis, (2) reductive citrate cycle in photosynthetic green sulfur bacteria and some chemolithoautotrophs, (3) 3-hydroxypropionate bi-cycle in photosynthetic green nonsulfur bacteria, two variants of 4-hydroxybutyrate pathways in Crenarchaeota called (4) hydroxypropionate-hydroxybutyrate cycle and (5) dicarboxylate-hydroxybutyrate cycle, and (6) reductive acetyl-CoA pathway in methanogenic bacteria.

Pentose phosphate pathway (Pentose phosphate cycle) (module M00004, complete in this genome)
1) beta-D-Glucose 6-phosphate => D-Glucono-1,5-lactone 6-phosphate. beta-D-Glucose 6-phosphate + NADP+ <=> D-Glucono-1,5-lactone 6-phosphate + NADPH + H+ (R02736, EC 1.1.1.363, 1.1.1.49). Catalysed by glucose-6-phosphate 1-dehydrogenase: zwf (JI748_10425). Alternatively: beta-D-Glucose 6-phosphate + NAD+ <=> D-Glucono-1,5-lactone 6-phosphate + NADH + H+ (R10907, EC 1.1.1.363). Catalysed by glucose-6-phosphate 1-dehydrogenase: zwf.
2) D-Glucono-1,5-lactone 6-phosphate => 6-Phospho-D-gluconate. D-Glucono-1,5-lactone 6-phosphate + H2O <=> 6-Phospho-D-gluconate (R02035, EC 3.1.1.31). Catalysed by 6-phosphogluconolactonase: pgl (JI748_10420).
3) 6-Phospho-D-gluconate => D-Ribulose 5-phosphate. 6-Phospho-D-gluconate + NADP+ <=> D-Ribulose 5-phosphate + CO2 + NADPH + H+ (R01528, EC 1.1.1.44). Catalysed by 6-phosphogluconate dehydrogenase: gndA (JI748_04925). Alternatively: 6-Phospho-D-gluconate + NAD+ <=> D-Ribulose 5-phosphate + CO2 + NADH + H+ (R10221, EC 1.1.1.343). Catalysed by 6-phosphogluconate dehydrogenase: gndA.
4) D-Ribulose 5-phosphate <=> D-Xylulose 5-phosphate (R01529, EC 5.1.3.1). Catalysed by ribulose-phosphate 3-epimerase: JI748_04810.
5) From the product of step 3: D-Ribulose 5-phosphate <=> D-Ribose 5-phosphate. D-Ribose 5-phosphate <=> D-Ribulose 5-phosphate (R01056, EC 5.3.1.6). Catalysed by ribose 5-phosphate isomerase A: rpiA (JI748_08790).
6) D-Ribose 5-phosphate + D-Xylulose 5-phosphate <=> Sedoheptulose 7-phosphate + D-Glyceraldehyde 3-phosphate. Sedoheptulose 7-phosphate + D-Glyceraldehyde 3-phosphate <=> D-Ribose 5-phosphate + D-Xylulose 5-phosphate (R01641, EC 2.2.1.1). Catalysed by transketolase: JI748_00125, JI748_00130, tkt (JI748_01395), JI748_12690, JI748_12695.
7) Sedoheptulose 7-phosphate + D-Glyceraldehyde 3-phosphate <=> D-Erythrose 4-phosphate + D-Fructose 6-phosphate (R08575, EC 2.2.1.2). Catalysed by transaldolase: fsa (JI748_10710).
8) D-Erythrose 4-phosphate + D-Xylulose 5-phosphate <=> D-Fructose 6-phosphate + D-Glyceraldehyde 3-phosphate. D-Fructose 6-phosphate + D-Glyceraldehyde 3-phosphate <=> D-Erythrose 4-phosphate + D-Xylulose 5-phosphate (R01067, EC 2.2.1.1). Catalysed by transketolase: JI748_00125, JI748_00130, tkt, JI748_12690, JI748_12695.
9) D-Fructose 6-phosphate <=> alpha-D-Glucose 6-phosphate. alpha-D-Glucose 6-phosphate <=> D-Fructose 6-phosphate (R13199, EC 5.3.1.9). Catalysed by glucose-6-phosphate isomerase: pgi (JI748_06770).
10) alpha-D-Glucose 6-phosphate <=> beta-D-Glucose 6-phosphate (R02739, EC 5.3.1.9). Catalysed by glucose-6-phosphate isomerase: pgi.

Citrate cycle (TCA cycle, Krebs cycle) (module M00009, complete in this genome)
1) Acetyl-CoA + Oxaloacetate <=> Citrate. Citrate + CoA <=> Acetyl-CoA + H2O + Oxaloacetate (R00351, EC 2.3.3.1, 2.3.3.5). Catalysed by citrate synthase: gltA (JI748_05835); 2-methylcitrate synthase: prpC (JI748_16515).
2) Citrate => Isocitrate. Citrate <=> cis-Aconitate + H2O (R01325, EC 4.2.1.3). Catalysed by aconitate hydratase A / 2-methylisocitrate dehydratase: acnA (JI748_15620). Then: Isocitrate <=> cis-Aconitate + H2O (R01900, EC 4.2.1.3). Catalysed by aconitate hydratase A / 2-methylisocitrate dehydratase: acnA. Alternatively: Citrate <=> Isocitrate (R01324, EC 4.2.1.3). Catalysed by aconitate hydratase A / 2-methylisocitrate dehydratase: acnA.
3) Isocitrate => 2-Oxoglutarate. Isocitrate + NADP+ <=> Oxalosuccinate + NADPH + H+ (R01899, EC 1.1.1.42). Catalysed by isocitrate dehydrogenase: JI748_04630. Then: Oxalosuccinate <=> 2-Oxoglutarate + CO2 (R00268, EC 1.1.1.42). Catalysed by isocitrate dehydrogenase: JI748_04630. Alternatively: Isocitrate + NADP+ <=> 2-Oxoglutarate + CO2 + NADPH + H+ (R00267, EC 1.1.1.42). Catalysed by isocitrate dehydrogenase: JI748_04630.
4) 2-Oxoglutarate + Enzyme N6-(lipoyl)lysine => [Dihydrolipoyllysine-residue succinyltransferase] S-succinyldihydrolipoyllysine. 2-Oxoglutarate + Thiamin diphosphate <=> 3-Carboxy-1-hydroxypropyl-ThPP + CO2 (R00621, EC 1.2.4.2). Catalysed by 2-oxoglutarate dehydrogenase E1 component: JI748_01775. Then: 3-Carboxy-1-hydroxypropyl-ThPP + Enzyme N6-(lipoyl)lysine <=> [Dihydrolipoyllysine-residue succinyltransferase] S-succinyldihydrolipoyllysine + Thiamin diphosphate (R03316, EC 1.2.4.2). Catalysed by 2-oxoglutarate dehydrogenase E1 component: JI748_01775. Alternatively: 2-Oxoglutarate + Enzyme N6-(lipoyl)lysine <=> [Dihydrolipoyllysine-residue succinyltransferase] S-succinyldihydrolipoyllysine + CO2 (R01700, EC 1.2.4.2). Catalysed by 2-oxoglutarate dehydrogenase E1 component: JI748_01775.
5) [Dihydrolipoyllysine-residue succinyltransferase] S-succinyldihydrolipoyllysine => Succinyl-CoA + Enzyme N6-(dihydrolipoyl)lysine. Succinyl-CoA + Enzyme N6-(dihydrolipoyl)lysine <=> CoA + [Dihydrolipoyllysine-residue succinyltransferase] S-succinyldihydrolipoyllysine (R02570, EC 2.3.1.61). Catalysed by 2-oxoglutarate dehydrogenase E2 component (dihydrolipoamide succinyltransferase): odhB (JI748_01780).
6) Enzyme N6-(dihydrolipoyl)lysine => Enzyme N6-(lipoyl)lysine. Enzyme N6-(dihydrolipoyl)lysine + NAD+ <=> Enzyme N6-(lipoyl)lysine + NADH + H+ (R07618, EC 1.8.1.4). Catalysed by dihydrolipoyl dehydrogenase: JI748_01800, lpdA (JI748_06355).
7) Succinyl-CoA <=> Succinate. ATP + Succinate + CoA <=> ADP + Orthophosphate + Succinyl-CoA (R00405, EC 6.2.1.5). Catalysed by succinyl-CoA synthetase alpha subunit: sucD (JI748_01770); succinyl-CoA synthetase beta subunit: sucC (JI748_01765).
8) Succinate <=> Fumarate. Quinone + Succinate <=> Hydroquinone + Fumarate (R02164, EC 1.3.5.1). Catalysed by succinate dehydrogenase flavoprotein subunit: JI748_16105; succinate dehydrogenase iron-sulfur subunit: JI748_16115; succinate dehydrogenase cytochrome b subunit: sdhC (JI748_16095); succinate dehydrogenase membrane anchor subunit: sdhD (JI748_16100).
9) Fumarate <=> (S)-Malate. (S)-Malate <=> Fumarate + H2O (R01082, EC 4.2.1.2). Catalysed by fumarate hydratase, class II: fumC (JI748_16845).
10) (S)-Malate <=> Oxaloacetate. (S)-Malate + NAD+ <=> Oxaloacetate + NADH + H+ (R00342, EC 1.1.1.37). Catalysed by malate dehydrogenase: mdh (JI748_01760).

Glycolysis, core module involving three-carbon compounds (module M00002, complete in this genome)
1) Glycerone phosphate <=> D-Glyceraldehyde 3-phosphate. D-Glyceraldehyde 3-phosphate <=> Glycerone phosphate (R01015, EC 5.3.1.1). Catalysed by triosephosphate isomerase (TIM): JI748_06190.
2) D-Glyceraldehyde 3-phosphate <=> 3-Phospho-D-glyceroyl phosphate. D-Glyceraldehyde 3-phosphate + Orthophosphate + NAD+ <=> 3-Phospho-D-glyceroyl phosphate + NADH + H+ (R01061, EC 1.2.1.12). Catalysed by glyceraldehyde 3-phosphate dehydrogenase (phosphorylating): gap (JI748_01390).
3) 3-Phospho-D-glyceroyl phosphate <=> 3-Phospho-D-glycerate. ATP + 3-Phospho-D-glycerate <=> ADP + 3-Phospho-D-glyceroyl phosphate (R01512, EC 2.7.2.3). Catalysed by phosphoglycerate kinase: JI748_01355.
4) 3-Phospho-D-glycerate <=> 2-Phospho-D-glycerate. 2-Phospho-D-glycerate <=> 3-Phospho-D-glycerate (R01518, EC 5.4.2.11). Catalysed by 2,3-bisphosphoglycerate-dependent phosphoglycerate mutase: JI748_15350.
5) 2-Phospho-D-glycerate <=> Phosphoenolpyruvate. 2-Phospho-D-glycerate <=> Phosphoenolpyruvate + H2O (R00658, EC 4.2.1.11). Catalysed by enolase 1/2/3: eno (JI748_06215).
6) Phosphoenolpyruvate => Pyruvate. ATP + Pyruvate <=> ADP + Phosphoenolpyruvate (R00200, EC 2.7.1.40). Catalysed by pyruvate kinase: pyk (JI748_00665).

Methylcitrate cycle (module M00982, complete in this genome)
1) Oxaloacetate + Propanoyl-CoA <=> 2-Methylcitrate. 2-Methylcitrate + CoA <=> Propanoyl-CoA + Oxaloacetate + H2O (R00931, EC 2.3.3.5). Catalysed by 2-methylcitrate synthase: prpC.
2) 2-Methylcitrate => 2-Methyl-trans-aconitate. Reaction R11263. No gene is listed for this step.
3) 2-Methyl-trans-aconitate => (Z)-But-2-ene-1,2,3-tricarboxylate. Reaction R11264. No gene is listed for this step.
- Alternative to steps 2-3: 2-Methylcitrate => (Z)-But-2-ene-1,2,3-tricarboxylate. 2-Methylcitrate <=> (Z)-But-2-ene-1,2,3-tricarboxylate + H2O (R04424, EC 4.2.1.79). Catalysed by 2-methylcitrate dehydratase: JI748_16535.
4) (Z)-But-2-ene-1,2,3-tricarboxylate <=> (2S,3R)-3-Hydroxybutane-1,2,3-tricarboxylate. (2S,3R)-3-Hydroxybutane-1,2,3-tricarboxylate <=> (Z)-But-2-ene-1,2,3-tricarboxylate + H2O (R04425, EC 4.2.1.99). Catalysed by aconitate hydratase A / 2-methylisocitrate dehydratase: acnA.
5) (2S,3R)-3-Hydroxybutane-1,2,3-tricarboxylate <=> Succinate. (2S,3R)-3-Hydroxybutane-1,2,3-tricarboxylate <=> Pyruvate + Succinate (R00409, EC 4.1.3.30). Catalysed by methylisocitrate lyase: prpB (JI748_16510).
6) Succinate <=> Fumarate. Reaction R02164 (JI748_16105, JI748_16115, sdhC, sdhD), as in step 8 of module M00009.
7) Fumarate <=> (S)-Malate. Reaction R01082 (fumC), as in step 9 of module M00009.
8) (S)-Malate <=> Oxaloacetate. Reaction R00342 (mdh), as in step 10 of module M00009.

Entner-Doudoroff pathway, glucose-6P => glyceraldehyde-3P + pyruvate (module M00008, complete in this genome)
1) beta-D-Glucose 6-phosphate => D-Glucono-1,5-lactone 6-phosphate. Reaction R02736 (zwf), as in step 1 of module M00004.
2) D-Glucono-1,5-lactone 6-phosphate => 6-Phospho-D-gluconate. Reaction R02035 (pgl), as in step 2 of module M00004.
3) 6-Phospho-D-gluconate => 2-Dehydro-3-deoxy-6-phospho-D-gluconate. 6-Phospho-D-gluconate <=> 2-Dehydro-3-deoxy-6-phospho-D-gluconate + H2O (R02036, EC 4.2.1.12). Catalysed by phosphogluconate dehydratase: JI748_10415.
4) 2-Dehydro-3-deoxy-6-phospho-D-gluconate <=> D-Glyceraldehyde 3-phosphate + Pyruvate (R05605, EC 4.1.2.14). Catalysed by 2-dehydro-3-deoxyphosphogluconate aldolase / (4S)-4-hydroxy-2-oxoglutarate aldolase: eda (JI748_00300).

Glycine cleavage system (module M00621, complete in this genome)
1) Glycine + Lipoylprotein <=> [Protein]-S8-aminomethyldihydrolipoyllysine + CO2 (R03425, EC 1.4.4.2). Catalysed by glycine cleavage system P protein (glycine dehydrogenase) subunit 1: gcvPA (JI748_10135); glycine cleavage system P protein (glycine dehydrogenase) subunit 2: gcvPB (JI748_10140).
2) [Protein]-S8-aminomethyldihydrolipoyllysine + Tetrahydrofolate <=> Dihydrolipoylprotein + 5,10-Methylenetetrahydrofolate + Ammonia (R04125, EC 2.1.2.10). Catalysed by glycine cleavage system T protein (aminomethyltransferase): gcvT (JI748_10125).
3) Dihydrolipoylprotein => Lipoylprotein. Dihydrolipoylprotein + NAD+ <=> Lipoylprotein + NADH + H+ (R03815, EC 1.8.1.4). Catalysed by dihydrolipoyl dehydrogenase: JI748_01800, lpdA.
4) From the substrate of step 2: Glycine + Tetrahydrofolate => Ammonia + 5,10-Methylenetetrahydrofolate. Glycine + Tetrahydrofolate + NAD+ <=> 5,10-Methylenetetrahydrofolate + Ammonia + CO2 + NADH + H+ (R01221, EC 1.4.1.27). Catalysed by glycine cleavage system P protein (glycine dehydrogenase) subunit 1: gcvPA; glycine cleavage system P protein (glycine dehydrogenase) subunit 2: gcvPB; dihydrolipoyl dehydrogenase: JI748_01800, lpdA; glycine cleavage system T protein (aminomethyltransferase): gcvT; glycine cleavage system H protein: gcvH (JI748_10130).

Serine biosynthesis, glycerate-3P => serine (module M00020, complete in this genome)
1) 3-Phospho-D-glycerate => 3-Phosphonooxypyruvate. 3-Phospho-D-glycerate + NAD+ <=> 3-Phosphonooxypyruvate + NADH + H+ (R01513, EC 1.1.1.95). Catalysed by D-3-phosphoglycerate dehydrogenase / 2-oxoglutarate reductase: JI748_00890, JI748_11635.
2) 3-Phosphonooxypyruvate => O-Phospho-L-serine. O-Phospho-L-serine + 2-Oxoglutarate <=> 3-Phosphonooxypyruvate + L-Glutamate (R04173, EC 2.6.1.52). Catalysed by phosphoserine aminotransferase: JI748_00895.
3) O-Phospho-L-serine => L-Serine. O-Phospho-L-serine + H2O <=> L-Serine + Orthophosphate (R00582, EC 3.1.3.3). Catalysed by phosphoserine phosphatase: serB (JI748_04150).

Cysteine biosynthesis, serine => cysteine (module M00021, complete in this genome)
1) L-Serine => O-Acetyl-L-serine. L-Serine + Acetyl-CoA <=> O-Acetyl-L-serine + CoA (R00586, EC 2.3.1.30). Catalysed by serine O-acetyltransferase: cysE (JI748_04960).
2) O-Acetyl-L-serine + Hydrogen sulfide => L-Cysteine. O-Acetyl-L-serine + Hydrogen sulfide <=> L-Cysteine + Acetate (R00897, EC 2.5.1.47). Catalysed by cysteine synthase: JI748_07590, JI748_11880.

CAM (Crassulacean acid metabolism), light (module M00169, complete in this genome)
1) (S)-Malate <=> Pyruvate + CO2. (S)-Malate + NADP+ <=> Pyruvate + CO2 + NADPH + H+ (R00216, EC 1.1.1.40). Catalysed by malate dehydrogenase (oxaloacetate-decarboxylating)(NADP+): JI748_06400.
2) Pyruvate => Phosphoenolpyruvate. ATP + Pyruvate + Orthophosphate <=> AMP + Phosphoenolpyruvate + Diphosphate (R00206, EC 2.7.9.1). Catalysed by pyruvate, orthophosphate dikinase: JI748_09940.

Reductive pentose phosphate cycle (Calvin cycle) (module M00165, partly present)
1) CO2 + D-Ribulose 1,5-bisphosphate => 3-Phospho-D-glycerate. Reaction R00024. No gene is listed for this step.
2) 3-Phospho-D-glycerate <=> 3-Phospho-D-glyceroyl phosphate. Reaction R01512 (JI748_01355), as in step 3 of module M00002.
3) 3-Phospho-D-glyceroyl phosphate <=> D-Glyceraldehyde 3-phosphate. Reaction R01061 (gap), as in step 2 of module M00002.
4) D-Glyceraldehyde 3-phosphate <=> Glycerone phosphate. Reaction R01015 (JI748_06190), as in step 1 of module M00002.
5) D-Glyceraldehyde 3-phosphate + Glycerone phosphate <=> D-Fructose 1,6-bisphosphate. D-Fructose 1,6-bisphosphate <=> Glycerone phosphate + D-Glyceraldehyde 3-phosphate (R01068, EC 4.1.2.13). Catalysed by fructose-bisphosphate aldolase, class I: JI748_01350.
6) D-Fructose 1,6-bisphosphate => D-Fructose 6-phosphate. D-Fructose 1,6-bisphosphate + H2O <=> D-Fructose 6-phosphate + Orthophosphate (R00762, EC 3.1.3.11). Catalysed by fructose-1,6-bisphosphatase I: JI748_08655; fructose-1,6-bisphosphatase II / sedoheptulose-1,7-bisphosphatase: glpX (JI748_07800).
7) D-Fructose 6-phosphate + D-Glyceraldehyde 3-phosphate <=> D-Erythrose 4-phosphate + D-Xylulose 5-phosphate. Reaction R01067 (JI748_00125, JI748_00130, tkt, JI748_12690, JI748_12695), as in step 8 of module M00004.
8) D-Erythrose 4-phosphate + Glycerone phosphate => Sedoheptulose 1,7-bisphosphate. Sedoheptulose 1,7-bisphosphate <=> Glycerone phosphate + D-Erythrose 4-phosphate (R01829, EC 4.1.2.13). Catalysed by fructose-bisphosphate aldolase, class I: JI748_01350.
9) From the product of step 7: D-Erythrose 4-phosphate + D-Fructose 6-phosphate <=> Sedoheptulose 7-phosphate + D-Glyceraldehyde 3-phosphate. Reaction R08575 (fsa), as in step 7 of module M00004.
10) From the product of step 8: Sedoheptulose 1,7-bisphosphate => Sedoheptulose 7-phosphate. Sedoheptulose 1,7-bisphosphate + H2O <=> Sedoheptulose 7-phosphate + Orthophosphate (R01845, EC 3.1.3.11, 3.1.3.37). Catalysed by fructose-1,6-bisphosphatase II / sedoheptulose-1,7-bisphosphatase: glpX.
11) Sedoheptulose 7-phosphate + D-Glyceraldehyde 3-phosphate <=> D-Ribose 5-phosphate + D-Xylulose 5-phosphate. Reaction R01641 (JI748_00125, JI748_00130, tkt, JI748_12690, JI748_12695), as in step 6 of module M00004.
12) D-Ribose 5-phosphate <=> D-Ribulose 5-phosphate. Reaction R01056 (rpiA), as in step 5 of module M00004.
13) From the product of step 11: D-Xylulose 5-phosphate <=> D-Ribulose 5-phosphate. Reaction R01529 (JI748_04810), as in step 4 of module M00004.
14) D-Ribulose 5-phosphate => D-Ribulose 1,5-bisphosphate. Reaction R01523. No gene is listed for this step.

Formaldehyde assimilation, serine pathway (module M00346, partly present)
1) Glycine => L-Serine. 5,10-Methylenetetrahydrofolate + Glycine + H2O <=> Tetrahydrofolate + L-Serine (R00945, EC 2.1.2.1). Catalysed by glycine hydroxymethyltransferase: JI748_08065.
2) L-Serine => Hydroxypyruvate. L-Serine + Glyoxylate <=> Hydroxypyruvate + Glycine (R00588, EC 2.6.1.45). Catalysed by alanine-glyoxylate transaminase / serine-glyoxylate transaminase / serine-pyruvate transaminase: JI748_11695.
3) Hydroxypyruvate => D-Glycerate. Reaction R01388. No gene is listed for this step.
4) D-Glycerate => 2-Phospho-D-glycerate. D-Glycerate + ATP <=> 2-Phospho-D-glycerate + ADP (R08572, EC 2.7.1.165). Catalysed by glycerate 2-kinase: JI748_13580.
5) 2-Phospho-D-glycerate <=> Phosphoenolpyruvate. Reaction R00658 (eno), as in step 5 of module M00002.
6) Phosphoenolpyruvate => Oxaloacetate. Reaction R00345. No gene is listed for this step.
7) Oxaloacetate <=> (S)-Malate. Reaction R00342 (mdh), as in step 10 of module M00009.
8) (S)-Malate => L-Malyl-CoA. Reaction R01256. No gene is listed for this step.
9) L-Malyl-CoA <=> Glyoxylate. Reaction R00473. No gene is listed for this step.
10) Glyoxylate => Glycine. Reaction R00588 (JI748_11695), as in step 2 of module M00346.

Further reactions
- Acetyl-CoA => Malonyl-CoA. ATP + Acetyl-CoA + HCO3- <=> ADP + Orthophosphate + Malonyl-CoA (R00742, EC 6.4.1.2). Catalysed by acetyl-CoA carboxylase, biotin carboxylase subunit: accC (JI748_05905); acetyl-CoA carboxylase carboxyl transferase subunit alpha: JI748_17075; acetyl-CoA carboxylase carboxyl transferase subunit beta: JI748_14405; acetyl-CoA carboxylase biotin carboxyl carrier protein: accB (JI748_05910).
- 3-Hydroxypropionyl-CoA => Propenoyl-CoA. 3-Hydroxypropionyl-CoA <=> Propenoyl-CoA + H2O (R03045, EC 4.2.1.17). Catalysed by 3-hydroxyacyl-CoA dehydrogenase / enoyl-CoA hydratase / 3-hydroxybutyryl-CoA epimerase: JI748_00595.
- Crotonoyl-CoA <=> (S)-3-Hydroxybutanoyl-CoA. (S)-3-Hydroxybutanoyl-CoA <=> Crotonoyl-CoA + H2O (R03026, EC 4.2.1.17). Catalysed by 3-hydroxyacyl-CoA dehydrogenase / enoyl-CoA hydratase / 3-hydroxybutyryl-CoA epimerase: JI748_00595.
- (S)-3-Hydroxybutanoyl-CoA <=> Acetoacetyl-CoA. (S)-3-Hydroxybutanoyl-CoA + NAD+ <=> Acetoacetyl-CoA + NADH + H+ (R01975, EC 1.1.1.35). Catalysed by 3-hydroxyacyl-CoA dehydrogenase / enoyl-CoA hydratase / 3-hydroxybutyryl-CoA epimerase: JI748_00595.
- Acetoacetyl-CoA <=> Acetyl-CoA. 2 Acetyl-CoA <=> CoA + Acetoacetyl-CoA (R00238, EC 2.3.1.9). Catalysed by acetyl-CoA C-acetyltransferase: JI748_00600.
- Pyruvate => Oxaloacetate. ATP + Pyruvate + HCO3- <=> ADP + Orthophosphate + Oxaloacetate (R00344, EC 6.4.1.1). Catalysed by pyruvate carboxylase: pyc (JI748_16780).
- Glyoxylate + L-Glutamate => 2-Oxoglutarate + Glycine. Glycine + 2-Oxoglutarate <=> Glyoxylate + L-Glutamate (R00372, EC 2.6.1.44). Catalysed by alanine-glyoxylate transaminase / serine-glyoxylate transaminase / serine-pyruvate transaminase: JI748_11695.
- Glyoxylate => Glycine. L-Alanine + Glyoxylate <=> Pyruvate + Glycine (R00369, EC 2.6.1.44). Catalysed by alanine-glyoxylate transaminase / serine-glyoxylate transaminase / serine-pyruvate transaminase: JI748_11695.
- Acetate => Acetyl-CoA. ATP + Acetate + CoA <=> AMP + Diphosphate + Acetyl-CoA (R00235, EC 6.2.1.1). Catalysed by acetyl-CoA synthetase: acs (JI748_04320).
- 10-Formyltetrahydrofolate => 5,10-Methenyltetrahydrofolate. 5,10-Methenyltetrahydrofolate + H2O <=> 10-Formyltetrahydrofolate + H+ (R01655, EC 3.5.4.9). Catalysed by methylenetetrahydrofolate dehydrogenase (NADP+) / methenyltetrahydrofolate cyclohydrolase: folD (JI748_06230).
- 5,10-Methenyltetrahydrofolate => 5,10-Methylenetetrahydrofolate. 5,10-Methylenetetrahydrofolate + NADP+ <=> 5,10-Methenyltetrahydrofolate + NADPH (R01220, EC 1.5.1.5). Catalysed by methylenetetrahydrofolate dehydrogenase (NADP+) / methenyltetrahydrofolate cyclohydrolase: folD.
- 5,10-Methylenetetrahydrofolate => 5-Methyltetrahydrofolate. 5-Methyltetrahydrofolate + NAD+ <=> 5,10-Methylenetetrahydrofolate + NADH + H+ (R07168, EC 1.5.1.54). Catalysed by methylenetetrahydrofolate reductase (NADH): metF (JI748_03895).
- 3-Oxopropanoate => Acetyl-CoA. 3-Oxopropanoate + CoA + NAD+ <=> Acetyl-CoA + CO2 + NADH + H+ (R00705, EC 1.2.1.18, 1.2.1.27). Catalysed by malonate-semialdehyde dehydrogenase (acetylating) / methylmalonate-semialdehyde dehydrogenase: JI748_13670.
- 3-Oxopropanoate => Acetyl-CoA. 3-Oxopropanoate + CoA + NADP+ <=> Acetyl-CoA + CO2 + NADPH + H+ (R00706, EC 1.2.1.18). Catalysed by malonate-semialdehyde dehydrogenase (acetylating) / methylmalonate-semialdehyde dehydrogenase: JI748_13670.
- 2-Dehydro-3-deoxy-D-gluconate => 2-Dehydro-3-deoxy-6-phospho-D-gluconate. ATP + 2-Dehydro-3-deoxy-D-gluconate <=> ADP + 2-Dehydro-3-deoxy-6-phospho-D-gluconate (R01541, EC 2.7.1.45). Catalysed by 2-dehydro-3-deoxygluconokinase: JI748_02830.
- Oxaloacetate => Phosphoenolpyruvate. ATP + Oxaloacetate <=> ADP + Phosphoenolpyruvate + CO2 (R00341, EC 4.1.1.49). Catalysed by phosphoenolpyruvate carboxykinase (ATP): pckA (JI748_13455).
- D-Ribose 5-phosphate <=> 5-Phospho-alpha-D-ribose 1-diphosphate. ATP + D-Ribose 5-phosphate <=> AMP + 5-Phospho-alpha-D-ribose 1-diphosphate (R01049, EC 2.7.6.1). Catalysed by ribose-phosphate pyrophosphokinase: JI748_02380.
- (S)-Malate <=> Acetyl-CoA + Glyoxylate. (S)-Malate + CoA <=> Acetyl-CoA + H2O + Glyoxylate (R00472, EC 2.3.3.9). Catalysed by malate synthase: JI748_02195.
- Pyruvate => Acetyl-CoA. Pyruvate + CoA + NAD+ <=> Acetyl-CoA + CO2 + NADH + H+ (R00209, EC 1.2.1.104). Catalysed by pyruvate dehydrogenase E1 component subunit alpha: pdhA (JI748_06385); pyruvate dehydrogenase E1 component subunit beta: JI748_06375; dihydrolipoyl dehydrogenase: JI748_01800, lpdA; pyruvate dehydrogenase E2 component (dihydrolipoyllysine-residue acetyltransferase): JI748_06370.
- 2-Oxoglutarate => Succinyl-CoA. 2-Oxoglutarate + CoA + NAD+ <=> Succinyl-CoA + CO2 + NADH + H+ (R08549, EC 1.2.1.105). Catalysed by 2-oxoglutarate dehydrogenase E1 component: JI748_01775; dihydrolipoyl dehydrogenase: JI748_01800, lpdA; 2-oxoglutarate dehydrogenase E2 component (dihydrolipoamide succinyltransferase): odhB.
- alpha-D-Glucose 6-phosphate <=> beta-D-Fructose 6-phosphate (R02740, EC 5.3.1.9). Catalysed by glucose-6-phosphate isomerase: pgi.
- L-Serine => Ammonia + Pyruvate. L-Serine <=> Pyruvate + Ammonia (R00220, EC 4.3.1.17, 4.3.1.19). Catalysed by L-serine dehydratase: JI748_11365; threonine dehydratase: ilvA (JI748_01280).
- D-Gluconic acid => 6-Phospho-D-gluconate. ATP + D-Gluconic acid <=> ADP + 6-Phospho-D-gluconate (R01737, EC 2.7.1.12). Catalysed by gluconokinase: JI748_04915.
- Formaldehyde => Formate. S-(Hydroxymethyl)glutathione + NAD+ <=> S-Formylglutathione + NADH + H+ (R06983, EC 1.1.1.284). Catalysed by S-(hydroxymethyl)glutathione dehydrogenase / alcohol dehydrogenase: JI748_05275.
- D-Glucono-1,5-lactone => D-Gluconic acid. D-Glucono-1,5-lactone + H2O <=> D-Gluconic acid (R01519, EC 3.1.1.17). Catalysed by gluconolactonase: JI748_16550.

Modules complete in this genome
- Serine biosynthesis, glycerate-3P => serine (M00020)
- Cysteine biosynthesis, serine => cysteine (M00021)
- Citrate cycle, first carbon oxidation, oxaloacetate => 2-oxoglutarate (M00010)
- Citrate cycle, second carbon oxidation, 2-oxoglutarate => oxaloacetate (M00011)
- Glycolysis, core module involving three-carbon compounds (M00002)
- Pentose phosphate pathway (Pentose phosphate cycle) (M00004)
- PRPP biosynthesis, ribose-5P => PRPP (M00005)
- Pentose phosphate pathway, oxidative phase, glucose-6P => ribulose-5P (M00006)
- Pentose phosphate pathway, non-oxidative phase, fructose-6P => ribose-5P (M00007)
- Entner-Doudoroff pathway, glucose-6P => glyceraldehyde-3P + pyruvate (M00008)
- Citrate cycle (TCA cycle, Krebs cycle) (M00009)
- Glycine cleavage system (M00621)
- Pyruvate oxidation, pyruvate => acetyl-CoA (M00307)
- CAM (Crassulacean acid metabolism), light (M00169)
- Methylcitrate cycle (M00982)
